AGORA2 Clostridium sp DL VIII: Glutamate metabolism
Organism: Clostridium sp DL VIII
6 reactions and 12 genes.

1. 4-aminobutyrate transaminase (ABTAr), EC 2.6.1.19
   4-Aminobutanoate + 2-Oxoglutarate <-> L-glutamate + Succinic semialdehyde  (cytosol)
   Genes: CDLVIII_RS24610

2. Glutamine Synthetase (GLNS), EC 6.3.1.2
   ATP + L-glutamate + Ammonium -> ADP + L-glutamine + H+ + phosphate  (cytosol)
   Genes: CDLVIII_RS23865 or CDLVIII_RS23895

3. glutaminase (GLUN), EC 1.4.1.13, 1.4.7.1, 3.5.1.2, 3.5.1.38, 4.3.3.6, 6.3.4.2, 6.3.5.2, 6.3.5.4, 6.3.5.5
   L-glutamine + H2O -> L-glutamate + Ammonium  (cytosol)
   Genes: CDLVIII_RS08100

4. L-Glutamate:NADP+ oxidoreductase (transaminating) (GLUOX), EC 1.4.1.13
   2 L-glutamate + NADP+ <-> 2-Oxoglutarate + L-glutamine + H+ + NADPH  (cytosol)
   Genes: (CDLVIII_RS23880 or CDLVIII_RS17575 or CDLVIII_RS04585) and (CDLVIII_RS23885 or CDLVIII_RS25495 or CDLVIII_RS25820)

5. D-alanine transaminase (ALATA_D), EC 2.6.1.21
   2-Oxoglutarate + D-alanine <-> D-Glutamate + Pyruvate  (cytosol)
   Genes: CDLVIII_RS04100

6. glutamate racemase (GLUR), EC 5.1.1.3
   D-Glutamate <-> L-glutamate  (cytosol)
   Genes: CDLVIII_RS01455

Genes: CDLVIII_RS24610, CDLVIII_RS04100, CDLVIII_RS23865, CDLVIII_RS23895, CDLVIII_RS08100, CDLVIII_RS23880, CDLVIII_RS17575, CDLVIII_RS04585, CDLVIII_RS23885, CDLVIII_RS25495, CDLVIII_RS25820, CDLVIII_RS01455